Cardiolipin Biosynthesis CL(10:0/12:0/20:1(13Z)/26:1(9Z)) (SMP0003139, PW003937)

Organism: Saccharomyces cerevisiae
Category: Metabolite Pathway / Metabolic

Summary:
The biosynthesis of cardiolipin (CL) begins in the endoplasmic reticulum. Glycerone phosphate interacts with an NADPH resulting in the release of NADP and glycerol 3-phosphate. Glycerol 3-phosphate reacts with glycerol-3-phosphate O-acyltransferase resulting in the release of 1-acyl-sn-glycerol 3-phosphate (lysophosphatidic acid or LysoPA). The resulting compound reacts with an acyl-CoA via lysophosphatidate acyltransferase, resulting in the release of a phosphatidic acid (PA or 1,2-diacyl-sn-glycerol 3-phosphate). Phosphatidic acid is transported to the mitochondrial outer membrane. Once in, it gets transported into the mitochondrial inner membrane. The phosphatidic acid reacts with cytidine triphosphate through a phosphatidate cytidyltransferase resulting in the release of a CDP-diacylglycerol (CDP-DG). The resulting compound reacts with a glycerol 3-phosphate through a CDP-diacylglycerol-glycerol-3-phosphate 3-phosphatidyltransferase resulting in the release of cytidine monophosphate and phosphatidylglycerophosphate (PGP). PGP reacts with phosphatidylglycerophosphatase GEP4 resulting in the release of phosphatidylglycerol (PG). PG reacts with a CDP-DG through a cardiolipin synthase resulting in the release of CL and cytidine monophosphate. Cardiolipin remodelling begins with the removal of an acyl chain to form 1-monolysocardiolipin (1-MLCL) via the lipase Cld1p. This is followed by the enzyme Taz1p transferring an acyl chain from a phospholipid (e.g. phosphatidylcholine) to reform cardiolipin.

Reactions and transport:
1. Hydrogen Ion + Glycerone phosphate + NADPH => NADP + Glycerol 3-phosphate
2. (2E)-Hexadecenoyl-CoA + Glycerol 3-phosphate => Coenzyme A + 1-palmitoylglycerol 3-phosphate; catalyst: Glycerol-3-phosphate O-acyltransferase (GPT2, SCT1)
3. Palmityl-CoA + 1-palmitoylglycerol 3-phosphate => Coenzyme A + PA(10:0/12:0); catalyst: oleoyl-CoA: lysophosphatidate acyltransferase (LOA1, ALE1, TGL4, SLC1, TGL5)
4. Transport: PA(10:0/12:0) [Endoplasmic Reticulum] => PA(10:0/12:0) [Mitochondrial Outer Membrane]; transporter: ERMES COMPLEX (MMM1, MDM12, MDM10, MDM34)
5. Transport: PA(10:0/12:0) [Mitochondrial Outer Membrane] => PA(10:0/12:0) [Inner Membrane]; transporter: Ups1/Mdm35p heterodimer (UPS1, MDM35)
6. PA(10:0/12:0) + Cytidine triphosphate + Hydrogen Ion => CDP-DG(10:0/12:0) + Pyrophosphate; catalyst: Phosphatidate cytidylyltransferase (CDS1, TAM41); EC 2.7.7.41
7. CDP-DG(10:0/12:0) + Glycerol 3-phosphate => Cytidine monophosphate + PGP(16:0/16:0) + Hydrogen Ion; catalyst: CDP-diacylglycerol--glycerol-3-phosphate 3-phosphatidyltransferase (PGS1); EC 2.7.8.5
8. Water + PGP(16:0/16:0) => PG(16:0/16:0) + Phosphate; catalyst: Phosphatidylglycerophosphatase GEP4, mitochondrial (GEP4); EC 3.1.3.27
9. PG(16:0/16:0) + CDP-DG(20:1(13Z)/26:1(9Z)) => Cytidine monophosphate + Hydrogen Ion + CL(10:0/12:0/20:1(13Z)/26:1(9Z)); catalyst: Cardiolipin synthase (CMP-forming) (CRD1); EC 2.7.8.41
10. CL(10:0/12:0/20:1(13Z)/26:1(9Z)) => CL(10:0/12:0/20:1(13Z)/26:1(9Z)) (the change is not specified)
11. CL(10:0/12:0/20:1(13Z)/26:1(9Z)) => 1-MLCL(0:0/10:0/12:0/20:1(13Z)); catalyst: lipase Cldp1 (CENPK1137D_3078)
12. 1-MLCL(0:0/10:0/12:0/20:1(13Z)) => 2-MLCL(16:0/16:0/16:0/0:0)
13. 2-MLCL(16:0/16:0/16:0/0:0) => 2-MLCL(16:0/16:0/16:0/0:0) (the change is not specified)
14. 2-MLCL(16:0/16:0/16:0/0:0) => CL(10:0/12:0/20:1(13Z)/26:1(9Z)); catalyst: transacylase Taz1p (CENPK1137D_1833)

Proteins:
Glycerol-3-phosphate O-acyltransferase 2 (GPT2, P36148); Glycerol-3-phosphate O-acyltransferase 1 (SCT1, P32784); acyl-CoA:lyso-phospholipid acyltransferase (ALE1, Q08548); Probable 1-acyl-sn-glycerol-3-phosphate acyltransferase (SLC1, P33333); Lipase 4 (TGL4, P36165); Lysophosphatidic acid:oleoyl-CoA acyltransferase 1 (LOA1, Q06508); Lipase 5 (TGL5, Q12043); CDP-diacylglycerol--glycerol-3-phosphate 3-phosphatidyltransferase (PGS1, P25578); Phosphatidate cytidylyltransferase, mitochondrial (TAM41, P53230); Phosphatidylglycerophosphatase GEP4, mitochondrial (GEP4, P38812); Protein UPS1, mitochondrial (UPS1, Q05776); Mitochondrial distribution and morphology protein 34 (MDM34, P53083); Phosphatidate cytidylyltransferase (CDS1, P38221); Mitochondrial distribution and morphology protein 35 (MDM35, O60200); Maintenance of mitochondrial morphology protein 1 (MMM1, P41800); Mitochondrial distribution and morphology protein 10 (MDM10, P18409); Mitochondrial distribution and morphology protein 12 (MDM12, Q92328); Cardiolipin synthase (CMP-forming) (CRD1, Q07560); lipase Cldp1 (CENPK1137D_3078, N1P9W4); transacylase Taz1p (CENPK1137D_1833, N1NWI7)

Metabolites:
(2E)-Hexadecenoyl-CoA; 1-MLCL(0:0/10:0/12:0/20:1(13Z)); 1-palmitoylglycerol 3-phosphate; 2-MLCL(16:0/16:0/16:0/0:0); CDP-DG(10:0/12:0); CDP-DG(20:1(13Z)/26:1(9Z)); CL(10:0/12:0/20:1(13Z)/26:1(9Z)); Coenzyme A; Cytidine monophosphate; Cytidine triphosphate; Glycerol 3-phosphate; Glycerone phosphate; Hydrogen Ion; NADP; NADPH; PA(10:0/12:0); PG(16:0/16:0); PGP(16:0/16:0); Palmityl-CoA; Phosphate; Pyrophosphate; Water

References:
PMID 8196651, PMID 7961476, PMID 15210723, PMID 7476212, PMID 8789261, PMID 9169874, PMID 11544256, PMID 8196765, PMID 24374639, PMID 7608137, PMID 1332308, PMID 8972579, PMID 8203164